Ralstonia solanacearum (kerima01/FluxAnalysis_Ralstonia): One carbon pool by folate
Organism: Ralstonia solanacearum
12 reactions and 12 genes.

reaction | equation | compartment | EC | gene rule | PMID
Glycine Cleavage System | NAD+ + Glycine + 5 6 7 8 Tetrahydrofolate <-> Ammonium + 5 10 Methylenetetrahydrofolate + Nicotinamide adenine dinucleotide reduced + CO2 | cytoplasm | 1.4.4.2, 1.8.1.4, 2.1.2.10 | RSc3294 and RSc3293 and RSc1603 and RSc3295 | -
5 10 methylenetetrahydrofolate reductase NADH | 5 10 Methylenetetrahydrofolate + Nicotinamide adenine dinucleotide reduced + 2 proton H -> NAD+ + 5_Methyltetrahydrofolate | cytoplasm | 1.5.1.20 | RSc0091 | -
methylenetetrahydrofolate dehydrogenase NADP | NADP+ + 5 10 Methylenetetrahydrofolate <-> Nicotinamide adenine dinucleotide phosphate reduced + 5 10 Methenyltetrahydrofolate | cytoplasm | 1.5.1.5 | RSc1596 | -
Tetrahydrofolate_aminomethyltransferase | H2O + 5 10 Methenyltetrahydrofolate -> proton H + 5_Formyltetrahydrofolate | cytoplasm | 2.1.2.10 | RSp0055 or RSc0729 | -
5 formethyltetrahydrofolate cyclo ligase | ATP + 5_Formyltetrahydrofolate -> Phosphate + ADP + 5 10 Methenyltetrahydrofolate | cytoplasm | 6.3.3.2 | RSc0089 | -
methenyltetrahydrofolate_cyclohydrolase | H2O + 5 10 Methenyltetrahydrofolate <-> 10_Formyltetrahydrofolate + proton H | cytoplasm | 1.5.1.15, 3.5.4.9 | RSc1596 | -
formyltetrahydrofolate_deformylase | H2O + 10_Formyltetrahydrofolate -> proton H + 5 6 7 8 Tetrahydrofolate + Formate | cytoplasm | 3.5.1.10 | RSc1106 or RSp0065 or RSc1873 | -
methenyltetrahydropteroyltriglutamate_cyclohydrolase | H2O + 5 10 methenyltetrahydropteroyltriglutamate <-> formyltetrahydropteroyltriglutamate + proton H | cytoplasm | - | RSc1596 | -
formyltetrahydropteroyltriglutamate_deformylase | H2O + formyltetrahydropteroyltriglutamate -> proton H + Tetrahydrofolyl_triglutamate + Formate | cytoplasm | - | RSc1106 or RSp0065 or RSc1873 | -
5 10 methylenetetrahydropteroyltriglutamate reductase NADH | Nicotinamide adenine dinucleotide reduced + 2 proton H + 5 10 methylenetetrahydropteroyltriglutamate -> 5_Methyltetrahydropteroyltriglutamate + NAD+ | cytoplasm | - | RSc0091 | -
Glycine Cleavage System thfglu | NAD+ + Tetrahydrofolyl_triglutamate + Glycine <-> Ammonium + Nicotinamide adenine dinucleotide reduced + CO2 + 5 10 methylenetetrahydropteroyltriglutamate | cytoplasm | - | RSc3294 and RSc3293 and RSc1603 and RSc3295 | -
methylenetetrahydropteroyltriglutamate dehydrogenase NADP | NADP+ + 5 10 methylenetetrahydropteroyltriglutamate <-> Nicotinamide adenine dinucleotide phosphate reduced + 5 10 methenyltetrahydropteroyltriglutamate | cytoplasm | - | RSc1596 | -